KBase model GCF_000196395.1: Arginine and proline metabolism
Organism: Aeromonas salmonicida subsp. salmonicida A449
25 reactions and 20 genes.
The model file names no subsystems; reactions are grouped by the subsystem or pathway that their identifiers have in BiGG, VMH, KEGG or MetaCyc, so a group may be only a fragment of its pathway.

1. Spermidine acetyltransferase (N8), EC 2.3.1.57
   Acetyl-CoA + Spermidine -> CoA + H+ + N8-Acetylspermidine  (cytosol)
   Genes: ASA_RS08305

2. L-Arginine iminohydrolase, EC 3.5.3.6
   H2O + L-Arginine -> NH3 + Citrulline  (cytosol)
   Genes: ASA_RS01225

3. Proline dehydrogenase, EC 1.5.99.8
   FAD + L-Proline <-> FADH2 + 1-Pyrroline-5-carboxylate  (cytosol)
   Genes: ASA_RS03945

4. L-Proline:NADP+ 5-oxidoreductase, EC 1.5.1.2
   NADP + L-Proline <-> NADPH + 2 H+ + 1-Pyrroline-5-carboxylate  (cytosol)
   Genes: ASA_RS18020

5. L-Proline:NAD+ 5-oxidoreductase, EC 1.5.1.2
   NAD + L-Proline <-> NADH + 2 H+ + 1-Pyrroline-5-carboxylate  (cytosol)
   Genes: ASA_RS18020

6. N2-Acetyl-L-ornithine:2-oxoglutarate aminotransferase, EC 2.6.1.11
   2-Oxoglutarate + N-Acetylornithine <-> L-Glutamate + 2-Acetamido-5-oxopentanoate  (cytosol)
   Genes: ASA_RS05745

7. N2-succinyl-L-ornithine:2-oxoglutarate 5-aminotransferase, EC 2.6.1.13, 2.6.1.81
   2-Oxoglutarate + N2-Succinyl-L-ornithine <-> L-Glutamate + N-Succinyl-L-glutamate 5-semialdehyde  (cytosol)
   Genes: ASA_RS05745

8. ATP:L-glutamate 5-phosphotransferase, EC 2.7.2.11
   ATP + L-Glutamate <-> ADP + L-Glutamyl 5-phosphate  (cytosol)
   Genes: ASA_RS04565

9. L-glutamate-5-semialdehyde:NADP+ 5-oxidoreductase (phosphorylating), EC 1.2.1.41
   NADPH + H+ + L-Glutamyl 5-phosphate -> NADP + Phosphate + L-Glutamate5-semialdehyde  (cytosol)
   Genes: ASA_RS04570

10. L-glutamate 5-semialdehyde dehydratase (spontaneous)
   L-Glutamate5-semialdehyde -> H2O + H+ + 1-Pyrroline-5-carboxylate  (cytosol)

11. L-Glutamate 5-semialdehyde:NAD+ oxidoreductase, EC 1.2.1.88, 1.5.1.12
   H2O + NAD + L-Glutamate5-semialdehyde -> NADH + L-Glutamate + 2 H+  (cytosol)
   Genes: ASA_RS03945

12. Acetyl-CoA:L-glutamate N-acetyltransferase, EC 2.3.1.1
   Acetyl-CoA + L-Glutamate -> CoA + H+ + N-Acetyl-L-glutamate  (cytosol)
   Genes: ASA_RS12875

13. ATP:N-acetyl-L-glutamate 5-phosphotransferase, EC 2.7.2.8
   ATP + N-Acetyl-L-glutamate <-> ADP + n-acetylglutamyl-phosphate  (cytosol)
   Genes: ASA_RS03005

14. N-acetyl-L-glutamate-5-semialdehyde:NADP+ 5-oxidoreductase (phosphrylating), EC 1.2.1.38
   NADPH + H+ + n-acetylglutamyl-phosphate -> NADP + Phosphate + 2-Acetamido-5-oxopentanoate  (cytosol)
   Genes: ASA_RS03000

15. N-succinyl-L-glutamate amidohydrolase, EC 3.5.1.96
   H2O + N-Succinyl-L-glutamate <-> L-Glutamate + Succinate  (cytosol)
   Genes: ASA_RS07385

16. N-succinyl-L-glutamate 5-semialdehyde:NAD+ oxidoreductase, EC 1.2.1.-, 1.2.1.71
   H2O + NAD + N-Succinyl-L-glutamate 5-semialdehyde -> NADH + 2 H+ + N-Succinyl-L-glutamate  (cytosol)
   Genes: ASA_RS05755

17. L-arginine carboxy-lyase (agmatine-forming), EC 4.1.1.19
   L-Arginine + H+ -> CO2 + Agmatine  (cytosol)
   Genes: ASA_RS13665

18. succinyl-CoA:L-arginine N2-succinyltransferase, EC 2.3.1.109
   L-Arginine + Succinyl-CoA -> CoA + H+ + N2-Succinyl-L-arginine  (cytosol)
   Genes: ASA_RS05750

19. N2-succinyl-L-arginine iminohydrolase (decarboxylating), EC 2.6.1.69, 3.5.3.23
   2 H2O + 2 H+ + N2-Succinyl-L-arginine -> CO2 + 2 NH3 + N2-Succinyl-L-ornithine  (cytosol)
   Genes: ASA_RS15480

20. N2-Acetyl-L-ornithine amidohydrolase, EC 3.5.1.14, 3.5.1.16
   H2O + N-Acetylornithine <-> Acetate + Ornithine  (cytosol)
   Genes: ASA_RS02995

21. Carbamoyl-phosphate:L-ornithine carbamoyltransferase, EC 2.1.3.3
   Ornithine + Carbamoylphosphate -> Phosphate + H+ + Citrulline  (cytosol)
   Genes: ASA_RS03010 and ASA_RS01235

22. L-ornithine carboxy-lyase (putrescine-forming), EC 4.1.1.17
   Ornithine + H+ -> CO2 + Putrescine  (cytosol)

23. trans-4-Hydroxy-L-proline:(acceptor) oxidoreductase, EC 1.5.-.-
   FAD + trans-4-Hydroxy-L-proline <-> FADH2 + 3-Hydroxy-L-1-pyrroline-5-carboxylate  (cytosol)
   Genes: ASA_RS03945

24. 4-Aminobutyraldehyde:NAD+ oxidoreductase, EC 1.2.1.3
   H2O + NADP + 4-Aminobutanal -> NADPH + 2 H+ + GABA  (cytosol)
   Genes: ASA_RS20570 and ASA_RS14255

25. 4-aminobutanal:NAD+ 1-oxidoreductase, EC 1.2.1.-, 1.2.1.19, 1.2.1.3
   H2O + NAD + 4-Aminobutanal -> NADH + 2 H+ + GABA  (cytosol)
   Genes: ASA_RS20570 and ASA_RS14255

Genes: ASA_RS05745, ASA_RS04565, ASA_RS12875, ASA_RS08305, ASA_RS01225, ASA_RS03945, ASA_RS13665, ASA_RS05750, ASA_RS03005, ASA_RS18020, ASA_RS05755, ASA_RS02995, ASA_RS07385, ASA_RS20570, ASA_RS14255, ASA_RS15480, ASA_RS04570, ASA_RS03000, ASA_RS03010, ASA_RS01235